One subsystem of Gut microbiome atlas model msp_0627, a genome-scale metabolic model of Bifidobacterium breve (metagenomic species pangenome msp_0627): 10 reactions.
The model file names no subsystems; reactions are grouped by the subsystem or pathway that their identifiers have in BiGG, VMH, KEGG or MetaCyc, so a group may be only a fragment of its pathway.

- NAD + Sorbitol <=> NADH + H+ + D-Fructose in the cytosol. D-Glucitol:NAD+ 2-oxidoreductase (EC 1.1.1.14, 1.1.1.15), no gene assigned.
- H+ + D-Fructose + Protein N-pros-phosphohistidine => D-fructose-1-phosphate + Protein histidine in the cytosol. Protein-N(pai)-phosphohistidine:sugar N(pai)-phosphotransferase (EC 2.7.1.69), no gene assigned.
- D-fructose-1-phosphate => Glycerone-phosphate + D-Glyceraldehyde in the cytosol. D-Fructose 1-phosphate D-glyceraldehyde-3-phosphate-lyase (EC 4.1.2.13), no gene assigned.
- D-mannose-6-phosphate <=> D-Mannose1-phosphate in the cytosol. D-Mannose 6-phosphate 1,6-phosphomutase (EC 5.4.2.8), no gene assigned.
- GTP + D-Mannose1-phosphate <=> PPi + GDP-mannose in the cytosol. GTP:alpha-D-mannose-1-phosphate guanylyltransferase (EC 2.7.7.13), no gene assigned.
- L-Fuconate => H2O + 2-Dehydro-3-deoxy-L-fuconate in the cytosol. L-Fuconate hydro-lyase (EC 4.2.1.68), no gene assigned.
- NAD + Sorbitol 6-phosphate <=> NADH + H+ + D-fructose-6-phosphate in the cytosol. D-sorbitol-6-phosphate:NAD 2-oxidoreductase (EC 1.1.1.140), no gene assigned.
- NAD + L-Fucose <=> NADH + H+ + L-Fucono-1,5-lactone in the cytosol. L-fucose:NAD+ 1-oxidoreductase (EC 1.1.1.122), no gene assigned.
- NADH + H+ + GDP-4-dehydro-D-rhamnose => NAD + GDP-D-rhamnose in the cytosol. GDP-6-deoxy-D-mannose:NAD+ 4-oxidoreductase (EC 1.1.1.187, 1.1.1.281), no gene assigned.
- NADP + GDP-D-rhamnose <=> NADPH + H+ + GDP-4-dehydro-D-rhamnose in the cytosol. GDP-6-deoxy-D-mannose:NADP+ 4-oxidoreductase (EC 1.1.1.187, 1.1.1.281), no gene assigned.

Subsystem: Fructose and mannose metabolism